A KEGG organism pathway
Organism: Enterobacter cloacae GGT036 (Prokaryotes > Bacteria > Enterobacteria > Enterobacter)
Projected from a reference pathway through KEGG orthologs, so not all of it need apply to this organism.

Genes
  EC036_36160: ssDNA exonuclease RecJ [K07462; EC 3.1.-.-]
  EC036_03050: single-stranded DNA-binding protein [K03111]
  EC036_00030: recombinase F [K03629]
  EC036_33290: DNA repair protein RecO [K03584]
  EC036_10480: recombinase RecR [K06187]
  EC036_34560: recombinase RecA [K03553]
  EC036_44200: DNA polymerase I [K02335; EC 2.7.7.7]
  EC036_26990: holliday junction DNA helicase RuvA [K03550]
  EC036_26980: holliday junction DNA helicase RuvB [K03551; EC 5.6.2.4]
  EC036_27010: holliday junction resolvase [K01159; EC 3.1.21.10]
  EC036_01080: ATP-dependent DNA helicase RecG [K03655; EC 5.6.2.4]
  EC036_35640: exonuclease V subunit beta [K03582; EC 3.1.11.5]
  EC036_35660: exonuclease V subunit gamma [K03583; EC 3.1.11.5]
  EC036_35630: exonuclease V subunit alpha [K03581; EC 3.1.11.5]
  EC036_08130: DNA polymerase III subunit alpha [K02337; EC 2.7.7.7]
  EC036_00020: DNA polymerase III subunit beta [K02338; EC 2.7.7.7]
  EC036_10460: DNA polymerase III subunit gamma and tau [K02343; EC 2.7.7.7]
  EC036_12060: DNA polymerase III subunit delta [K02340; EC 2.7.7.7]
  EC036_16570: DNA polymerase III subunit delta' [K02341; EC 2.7.7.7]
  EC036_08400: DNA polymerase III subunit epsilon [K02342; EC 2.7.7.7]
  EC036_26820: DNA polymerase III subunit theta [K02345; EC 2.7.7.7]
  EC036_39740: DNA polymerase III subunit chi [K02339; EC 2.7.7.7]
  EC036_06160: DNA polymerase III subunit psi [K02344; EC 2.7.7.7]
  EC036_43450: primosome assembly protein PriA [K04066; EC 5.6.2.4]
  EC036_04200: primosomal replication protein n [K02686]
  EC036_10430: primosomal replication protein N'' [K04067]
  EC036_06020: primosomal protein DnaI [K02317]

Name of this pathway: Homologous recombination - Enterobacter cloacae GGT036
KEGG pathway eclg03440
Class: Genetic Information Processing > Replication and repair
